Chlorocyclohexane and chlorobenzene degradation - Massilia sp. NR 4-1
KEGG pathway mnr00361
Organism: Massilia sp. NR 4-1 (Prokaryotes > Bacteria > Betaproteobacteria > Massilia)
The steps and any description are KEGG's general ones. This genome's genes are matched to them by orthology.
Class: Metabolism > Xenobiotics biodegradation and metabolism

Reactions
  1,3,4,6-Tetrachloro-1,4-cyclohexadiene => 2,4,5-Trichloro-2,5-cyclohexadiene-1-ol. 1,3,4,6-Tetrachloro-1,4-cyclohexadiene + H2O <=> 2,4,5-Trichloro-2,5-cyclohexadiene-1-ol + Hydrochloric acid (R05369, EC 3.8.1.5). Catalysed by haloalkane dehalogenase: ACZ75_26230, ACZ75_23670.
  2,4,5-Trichloro-2,5-cyclohexadiene-1-ol => 2,5-Dichloro-2,5-cyclohexadiene-1,4-diol. 2,4,5-Trichloro-2,5-cyclohexadiene-1-ol + H2O <=> 2,5-Dichloro-2,5-cyclohexadiene-1,4-diol + Hydrochloric acid (R05370, EC 3.8.1.5). Catalysed by haloalkane dehalogenase: ACZ75_26230, ACZ75_23670.
  2,5-Dichloro-carboxymethylenebut-2-en-4-olide => 2,5-Dichloro-4-oxohex-2-enedioate. 2,5-Dichloro-carboxymethylenebut-2-en-4-olide + H2O <=> 2,5-Dichloro-4-oxohex-2-enedioate (R06835, EC 3.1.1.45). Catalysed by carboxymethylenebutenolidase: ACZ75_14590, ACZ75_15825.
  Chloroacetic acid => Glycolate. Chloroacetic acid + H2O <=> Glycolate + Hydrochloric acid (R05287, EC 3.8.1.2). Catalysed by 2-haloacid dehalogenase: ACZ75_02185.
  cis-2-Chloro-4-carboxymethylenebut-2-en-1,4-olide => 2-Chloromaleylacetate. cis-2-Chloro-4-carboxymethylenebut-2-en-1,4-olide + H2O <=> 2-Chloromaleylacetate (R05511, EC 3.1.1.45). Catalysed by carboxymethylenebutenolidase: ACZ75_14590, ACZ75_15825.
  trans-4-Carboxymethylenebut-2-en-4-olide => 2-Maleylacetate. trans-4-Carboxymethylenebut-2-en-4-olide + H2O <=> 2-Maleylacetate (R06838, EC 3.1.1.45). Catalysed by carboxymethylenebutenolidase: ACZ75_14590, ACZ75_15825.
  cis-4-Carboxymethylenebut-2-en-4-olide => 2-Maleylacetate. cis-4-Carboxymethylenebut-2-en-4-olide + H2O <=> 2-Maleylacetate (R03893, EC 3.1.1.45). Catalysed by carboxymethylenebutenolidase: ACZ75_14590, ACZ75_15825.
  Protoanemonin => cis-Acetylacrylate. Protoanemonin + H2O <=> cis-Acetylacrylate (R05510, EC 3.1.1.45). Catalysed by carboxymethylenebutenolidase: ACZ75_14590, ACZ75_15825.
  beta-1,2,3,4,5,6-Hexachlorocyclohexane => beta-2,3,4,5,6-Pentachlorocyclohexanol. beta-1,2,3,4,5,6-Hexachlorocyclohexane + H2O <=> beta-2,3,4,5,6-Pentachlorocyclohexanol + Hydrochloric acid (R07669, EC 3.8.1.5). Catalysed by haloalkane dehalogenase: ACZ75_26230, ACZ75_23670.
  beta-2,3,4,5,6-Pentachlorocyclohexanol => beta-2,3,5,6-Tetrachloro-1,4-cyclohexanediol. beta-2,3,4,5,6-Pentachlorocyclohexanol + H2O <=> beta-2,3,5,6-Tetrachloro-1,4-cyclohexanediol + Hydrochloric acid (R07670, EC 3.8.1.5). Catalysed by haloalkane dehalogenase: ACZ75_26230, ACZ75_23670.
  2,3,5-Trichlorodienelactone => 2,3,5-Trichloromaleylacetate. 2,3,5-Trichlorodienelactone + H2O <=> 2,3,5-Trichloromaleylacetate (R09136, EC 3.1.1.45). Catalysed by carboxymethylenebutenolidase: ACZ75_14590, ACZ75_15825.
